One subsystem of Path2Models BMID000000140954, a genome-scale metabolic model of Anaplasma marginale (strain Florida): 12 reactions and 6 genes.
The model assigns no subsystems; reactions are grouped by the KEGG pathway of their KEGG reaction, so a group may be only a fragment of its pathway. Arrows are two-way because the pipeline did not curate directions.

- H(+) + (6R)-5,10-methylenetetrahydrofolate + dUMP + NADPH <-> dTMP + NADP(+) + (6S)-5,6,7,8-tetrahydrofolate in the intracellular. 5,10-methylenetetrahydrofolate,NADPH:dUMP C-methyltransferase (EC 2.1.1.148), encoded by thyX.
- (6R)-5,10-methylenetetrahydrofolate + NADP(+) <-> (6R)-5,10-methenyltetrahydrofolate + NADPH in the intracellular. 5,10-methylenetetrahydrofolate:NADP+ oxidoreductase (EC 1.5.1.5), encoded by AMF_RS05740.
- H2O + N(1)-(5-phospho-D-ribosyl)glycinamide(1-) + (6R)-5,10-methenyltetrahydrofolate <-> 2 H(+) + N(2)-formyl-N(1)-(5-phospho-D-ribosyl)glycinamide(2-) + (6S)-5,6,7,8-tetrahydrofolate in the intracellular. R04326 (EC 2.1.2.2), encoded by purN.
- H(+) + N(2)-formyl-N(1)-(5-phospho-D-ribosyl)glycinamide(2-) + (6S)-5,6,7,8-tetrahydrofolate <-> 10-formyltetrahydrofolate(2-) + N(1)-(5-phospho-D-ribosyl)glycinamide(1-) in the intracellular. 10-Formyltetrahydrofolate:5'-phosphoribosylglycinamide formyltransferase (EC 2.1.2.2), encoded by purN or purH.
- 10-formyltetrahydrofolate(2-) + 5-amino-1-(5-phospho-D-ribosyl)imidazole-4-carboxamide(2-) <-> 5-formamido-1-(5-phospho-D-ribosyl)imidazole-4-carboxamide(2-) + (6S)-5,6,7,8-tetrahydrofolate in the intracellular. 10-Formyltetrahydrofolate:5'-phosphoribosyl-5-amino-4-imidazolecarboxamide formyltransferase (EC 2.1.2.3), encoded by purH or purN.
- (6R)-5,10-methylenetetrahydrofolate + H2O + glycine <-> L-serine + (6S)-5,6,7,8-tetrahydrofolate in the intracellular. 5,10-Methylenetetrahydrofolate:glycine hydroxymethyltransferase (EC 2.1.2.1), encoded by glyA.
- (6S)-5,6,7,8-tetrahydrofolate + N-formylmethionyl-tRNA(fMet) <-> 10-formyltetrahydrofolate(2-) + Met-tRNA(Met) in the intracellular. 10-Formyltetrahydrofolate:L-methionyl-tRNA N-formyltransferase (EC 2.1.2.9), encoded by fmt.
- H2O + (6R)-5,10-methenyltetrahydrofolate <-> H(+) + 10-formyltetrahydrofolate(2-) in the intracellular. 5,10-Methenyltetrahydrofolate 5-hydrolase (decyclizing) (EC 3.5.4.9, 6.3.4.3), encoded by AMF_RS05740.
- ATP + formate + (6S)-5,6,7,8-tetrahydrofolate <-> 10-formyltetrahydrofolate(2-) + ADP + phosphate in the intracellular. Formate:tetrahydrofolate ligase (ADP-forming) (EC 3.5.4.9, 6.3.4.3), encoded by purN or purH.
- D-alanine zwitterion + (6R)-5,10-methylenetetrahydrofolate + H2O <-> 2-methylserine zwitterion + (6S)-5,6,7,8-tetrahydrofolate in the intracellular. 5,10-Methylenetetrahydrofolate:D-alanine 2-hydroxymethyltransferase (EC 2.1.2.7), encoded by glyA.
- NH4(+) + dihydrolipoylprotein + (6R)-5,10-methylenetetrahydrofolate <-> (6S)-5,6,7,8-tetrahydrofolate + S(8)-aminomethyldihydrolipoylprotein in the intracellular. S-aminomethyldihydrolipoylprotein:(6S)-tetrahydrofolate aminomethyltransferase (ammonia-forming) (EC 2.1.2.10), encoded by glyA.
- (6R)-5,10-methylenetetrahydrofolate + NAD(+) <-> NADH(2-) + (6R)-5,10-methenyltetrahydrofolate in the intracellular. 5,10-methylenetetrahydrofolate:NAD+ oxidoreductase (EC 1.5.1.15, 1.5.1.5), encoded by AMF_RS05740.

Subsystem: One carbon pool by folate